Xylene degradation in Limosilactobacillus reuteri
Subsystem of Lactobacillus reuteri strain KLR2007 (Tjmoutinho/Lactobacillus), a genome-scale metabolic model of Limosilactobacillus reuteri. It holds 3 reactions and 2 genes.
The model file names no subsystems; reactions are grouped by the subsystem or pathway that their identifiers have in BiGG, VMH, KEGG or MetaCyc, so a group may be only a fragment of its pathway.

1. 2-Hydroxy-6-oxo-7-methylocta-2,4-dienoate acylhydrolase, EC 3.7.1.-
   H2O + 2-Hydroxy-6-oxo-7-methylocta-2,4-dienoate ⇌ H+ + Oxopent-4-enoate + Isobutyrate  (cytosol)
   Genes: 1598_._298_._peg_._580

2. 2-hydroxymuconic semi-aldehyde (m-xylene), EC 3.7.1.-
   Acetate + H+ + Oxopent-4-enoate ⇌ H2O + 2-Hydroxy-6-oxo-hept-2,4-dienoate  (cytosol)
   Genes: 1598_._298_._peg_._580

3. propanal:NAD+ oxidoreductase (CoA-acylating), EC 1.2.1.-, 1.2.1.87
   NAD + CoA + Propanal ⇌ NADH + H+ + Propionyl-CoA  (cytosol)
   Genes: 1598_._298_._peg_._297

Genes: 1598_._298_._peg_._580, 1598_._298_._peg_._297